MAGs_co_8030 (ParkinsonLab/ChickenGIT_modeling): pyrimidine deoxyribonucleosides degradation
Organism: an organism or community that the file does not name
3 reactions and 1 gene.

1. Deoxyguanosine:orthophosphate ribosyltransferase (rxn01446_c0), EC 2.4.2.1
   Phosphate + Deoxyguanosine <=> Guanine + deoxyribose-1-phosphate  (cytosol)
   Genes: MAGs_co_8030_fna21_8896_8141

2. deoxyuridine:orthophosphate 2-deoxy-D-ribosyltransferase (rxn01799_c0), EC 2.4.2.1
   Phosphate + Deoxyuridine <=> Uracil + deoxyribose-1-phosphate  (cytosol)
   Genes: MAGs_co_8030_fna21_8896_8141

3. Deoxyinosine:orthophosphate ribosyltransferase (rxn01985_c0), EC 2.4.2.1
   Phosphate + Deoxyinosine <=> HYXN + deoxyribose-1-phosphate  (cytosol)
   Genes: MAGs_co_8030_fna21_8896_8141